A KEGG organism pathway
Organism: Monoraphidium neglectum (Eukaryotes > Plants > Green algae > Chlorophyceae)
Projected from a reference pathway through KEGG orthologs, so not all of it need apply to this organism.

Reaction sequence 1
(1) Oxaloacetate + Acetyl-CoA => Citrate. Citrate + CoA <=> Acetyl-CoA + H2O + Oxaloacetate (R00351, EC 2.3.3.1). Catalysed by citrate synthase: MNEG_4939.
(2) Citrate => Isocitrate. Citrate <=> cis-Aconitate + H2O (R01325, EC 4.2.1.3). Catalysed by aconitate hydratase: MNEG_3833. Then: Isocitrate <=> cis-Aconitate + H2O (R01900, EC 4.2.1.3). Catalysed by aconitate hydratase: MNEG_3833. Alternatively: Citrate <=> Isocitrate (R01324, EC 4.2.1.3). Catalysed by aconitate hydratase: MNEG_3833.
(3) Isocitrate => 2-Oxoglutarate. Isocitrate + NADP+ <=> Oxalosuccinate + NADPH + H+ (R01899, EC 1.1.1.42). Catalysed by isocitrate dehydrogenase: MNEG_1234. Then: Oxalosuccinate <=> 2-Oxoglutarate + CO2 (R00268, EC 1.1.1.42). Catalysed by isocitrate dehydrogenase: MNEG_1234. Alternatively: Isocitrate + NADP+ <=> 2-Oxoglutarate + CO2 + NADPH + H+ (R00267, EC 1.1.1.42). Catalysed by isocitrate dehydrogenase: MNEG_1234. Alternatively: Isocitrate + NAD+ <=> 2-Oxoglutarate + CO2 + NADH + H+ (R00709, EC 1.1.1.41). Catalysed by isocitrate dehydrogenase (NAD+): MNEG_11126, MNEG_9184.

Reaction sequence 2
(1) L-Glutamate => N-Acetyl-L-glutamate. Acetyl-CoA + L-Glutamate <=> CoA + N-Acetyl-L-glutamate (R00259, EC 2.3.1.1). Catalysed by glutamate N-acetyltransferase / amino-acid N-acetyltransferase: MNEG_0962.
(2) N-Acetyl-L-glutamate => N-Acetyl-L-glutamate 5-phosphate. ATP + N-Acetyl-L-glutamate <=> ADP + N-Acetyl-L-glutamate 5-phosphate (R02649, EC 2.7.2.8). Catalysed by acetylglutamate kinase: MNEG_2872.
(3) N-Acetyl-L-glutamate 5-phosphate => N-Acetyl-L-glutamate 5-semialdehyde. N-Acetyl-L-glutamate 5-semialdehyde + Orthophosphate + NADP+ <=> N-Acetyl-L-glutamate 5-phosphate + NADPH + H+ (R03443, EC 1.2.1.38). Catalysed by N-acetyl-gamma-glutamyl-phosphate reductase: MNEG_5668.
(4) N-Acetyl-L-glutamate 5-semialdehyde => N-Acetylornithine. N-Acetylornithine + 2-Oxoglutarate <=> N-Acetyl-L-glutamate 5-semialdehyde + L-Glutamate (R02283, EC 2.6.1.11). Catalysed by acetylornithine aminotransferase: MNEG_0567.
(5) N-Acetylornithine => L-Ornithine. N-Acetylornithine + L-Glutamate <=> L-Ornithine + N-Acetyl-L-glutamate (R02282, EC 2.3.1.35). Catalysed by glutamate N-acetyltransferase / amino-acid N-acetyltransferase: MNEG_0962.

Reaction sequence 3
(1) 3-Methyl-2-oxobutanoic acid + Acetyl-CoA => alpha-Isopropylmalate. alpha-Isopropylmalate + CoA <=> Acetyl-CoA + 3-Methyl-2-oxobutanoic acid + H2O (R01213, EC 2.3.3.13). Catalysed by 2-isopropylmalate synthase: MNEG_7357.
(2) alpha-Isopropylmalate => (2R,3S)-3-Isopropylmalate. alpha-Isopropylmalate <=> 2-Isopropylmaleate + H2O (R03968, EC 4.2.1.33). Catalysed by 3-isopropylmalate/(R)-2-methylmalate dehydratase large subunit: MNEG_14232; 3-isopropylmalate/(R)-2-methylmalate dehydratase small subunit: MNEG_0568. Then: (2R,3S)-3-Isopropylmalate <=> 2-Isopropylmaleate + H2O (R04001, EC 4.2.1.33). Catalysed by 3-isopropylmalate/(R)-2-methylmalate dehydratase large subunit: MNEG_14232; 3-isopropylmalate/(R)-2-methylmalate dehydratase small subunit: MNEG_0568.
(3) (2R,3S)-3-Isopropylmalate => 4-Methyl-2-oxopentanoate. (2R,3S)-3-Isopropylmalate + NAD+ <=> (2S)-2-Isopropyl-3-oxosuccinate + NADH + H+ (R04426, EC 1.1.1.85). Catalysed by 3-isopropylmalate dehydrogenase: MNEG_8702. Then: 4-Methyl-2-oxopentanoate + CO2 <=> (2S)-2-Isopropyl-3-oxosuccinate (R01652). Non-enzymatic.

Reaction sequence 4 (genes listed for only part of it)
(1) Pyruvate => (S)-2-Acetolactate. Reaction R00226. No gene is listed for this step.
(2) (S)-2-Acetolactate <=> 3-Hydroxy-3-methyl-2-oxobutanoic acid (R05071, EC 1.1.1.86). Catalysed by ketol-acid reductoisomerase: MNEG_9870.
(3) 3-Hydroxy-3-methyl-2-oxobutanoic acid => (R)-2,3-Dihydroxy-3-methylbutanoate. (R)-2,3-Dihydroxy-3-methylbutanoate + NADP+ <=> 3-Hydroxy-3-methyl-2-oxobutanoic acid + NADPH + H+ (R04440, EC 1.1.1.86). Catalysed by ketol-acid reductoisomerase: MNEG_9870.
- Alternative to steps 2-3: (S)-2-Acetolactate => (R)-2,3-Dihydroxy-3-methylbutanoate. (R)-2,3-Dihydroxy-3-methylbutanoate + NADP+ <=> (S)-2-Acetolactate + NADPH + H+ (R04439, EC 1.1.1.86). Catalysed by ketol-acid reductoisomerase: MNEG_9870.
(4) (R)-2,3-Dihydroxy-3-methylbutanoate => 3-Methyl-2-oxobutanoic acid. Reaction R04441. No gene is listed for this step.
(5) 3-Methyl-2-oxobutanoic acid <=> L-Valine. L-Valine + 2-Oxoglutarate <=> 3-Methyl-2-oxobutanoic acid + L-Glutamate (R01214, EC 2.6.1.42). Catalysed by branched-chain amino acid aminotransferase: MNEG_14696.
(6) New starting compound: 2-Oxobutanoate => (S)-2-Aceto-2-hydroxybutanoate. Reaction R08648. No gene is listed for this step.
(7) (S)-2-Aceto-2-hydroxybutanoate <=> (R)-3-Hydroxy-3-methyl-2-oxopentanoate (R05069, EC 1.1.1.86). Catalysed by ketol-acid reductoisomerase: MNEG_9870.
(8) (R)-3-Hydroxy-3-methyl-2-oxopentanoate => (R)-2,3-Dihydroxy-3-methylpentanoate. (R)-2,3-Dihydroxy-3-methylpentanoate + NADP+ <=> (R)-3-Hydroxy-3-methyl-2-oxopentanoate + NADPH + H+ (R05068, EC 1.1.1.86). Catalysed by ketol-acid reductoisomerase: MNEG_9870.
(9) (R)-2,3-Dihydroxy-3-methylpentanoate => (S)-3-Methyl-2-oxopentanoic acid. Reaction R05070. No gene is listed for this step.
(10) (S)-3-Methyl-2-oxopentanoic acid <=> L-Isoleucine. L-Isoleucine + 2-Oxoglutarate <=> (S)-3-Methyl-2-oxopentanoic acid + L-Glutamate (R02199, EC 2.6.1.42). Catalysed by branched-chain amino acid aminotransferase: MNEG_14696.

Reaction sequence 5 (genes listed for only part of it)
(1) Pyruvate => (R)-2-Methylmalate. Reaction R07399. No gene is listed for this step.
(2) (R)-2-Methylmalate => 2-Methylmaleate. (R)-2-Methylmalate <=> 2-Methylmaleate + H2O (R03896, EC 4.2.1.35). Catalysed by 3-isopropylmalate/(R)-2-methylmalate dehydratase large subunit: MNEG_14232; 3-isopropylmalate/(R)-2-methylmalate dehydratase small subunit: MNEG_0568.
(3) 2-Methylmaleate => D-erythro-3-Methylmalate. 2-Methylmaleate + H2O <=> D-erythro-3-Methylmalate (R03898, EC 4.2.1.35). Catalysed by 3-isopropylmalate/(R)-2-methylmalate dehydratase large subunit: MNEG_14232; 3-isopropylmalate/(R)-2-methylmalate dehydratase small subunit: MNEG_0568.
(4) D-erythro-3-Methylmalate => 2-Oxobutanoate. 2-Oxobutanoate + CO2 + NADH + H+ <=> D-erythro-3-Methylmalate + NAD+ (R00994, EC 1.1.1.85). Catalysed by 3-isopropylmalate dehydrogenase: MNEG_8702.

Further reactions
- 4-Phospho-L-aspartate => L-Aspartate 4-semialdehyde. L-Aspartate 4-semialdehyde + Orthophosphate + NADP+ <=> 4-Phospho-L-aspartate + NADPH + H+ (R02291, EC 1.2.1.11). Catalysed by aspartate-semialdehyde dehydrogenase: MNEG_5537.
- 2-Oxoglutarate <=> L-Glutamate. L-Alanine + 2-Oxoglutarate <=> Pyruvate + L-Glutamate (R00258, EC 2.6.1.2). Catalysed by alanine transaminase: MNEG_6213; glutamate--glyoxylate aminotransferase: MNEG_0384.
- Links 2-Oxoglutarate + L-Phenylalanine and L-Glutamate + Phenylpyruvate. L-Phenylalanine + 2-Oxoglutarate <=> Phenylpyruvate + L-Glutamate (R00694, EC 2.6.1.1, 2.6.1.5, 2.6.1.57). Catalysed by aspartate aminotransferase, chloroplastic: MNEG_2050; aromatic amino acid aminotransferase I / 2-aminoadipate transaminase: MNEG_3800; aspartate aminotransferase, cytoplasmic: MNEG_3068; aspartate aminotransferase, mitochondrial: MNEG_13466.
- Links 2-Oxoglutarate + L-Tyrosine and L-Glutamate + 3-(4-Hydroxyphenyl)pyruvate. L-Tyrosine + 2-Oxoglutarate <=> 3-(4-Hydroxyphenyl)pyruvate + L-Glutamate (R00734, EC 2.6.1.1, 2.6.1.5, 2.6.1.57). Catalysed by aspartate aminotransferase, chloroplastic: MNEG_2050; aromatic amino acid aminotransferase I / 2-aminoadipate transaminase: MNEG_3800; aspartate aminotransferase, cytoplasmic: MNEG_3068; aspartate aminotransferase, mitochondrial: MNEG_13466.
- 2-Oxoadipate <=> L-2-Aminoadipate. L-2-Aminoadipate + 2-Oxoglutarate <=> 2-Oxoadipate + L-Glutamate (R01939, EC 2.6.1.39). Catalysed by aromatic amino acid aminotransferase I / 2-aminoadipate transaminase: MNEG_3800.
- Pyruvate => Acetyl-CoA. Pyruvate + CoA + NAD+ <=> Acetyl-CoA + CO2 + NADH + H+ (R00209, EC 1.2.1.104). Catalysed by pyruvate dehydrogenase E1 component subunit alpha: MNEG_10719, MNEG_8717; pyruvate dehydrogenase E1 component subunit beta: MNEG_4864, MNEG_6833; pyruvate dehydrogenase E2 component (dihydrolipoyllysine-residue acetyltransferase): MNEG_14781.
- 3-Methyl-2-oxobutanoic acid => 2-Methylpropanoyl-CoA. 3-Methyl-2-oxobutanoic acid + CoA + NAD+ <=> 2-Methylpropanoyl-CoA + CO2 + NADH + H+ (R01210, EC 1.2.1.25). Catalysed by 2-oxoisovalerate dehydrogenase E1 component subunit beta: MNEG_8236; 2-oxoisovalerate dehydrogenase E2 component (dihydrolipoyl transacylase): MNEG_14945.
- 2-Oxobutanoate <=> (S)-2-Aminobutanoate. (S)-2-Aminobutanoate + 2-Oxoglutarate <=> 2-Oxobutanoate + L-Glutamate (R10991, EC 2.6.1.42). Catalysed by branched-chain amino acid aminotransferase: MNEG_14696.
- (S)-3-Methyl-2-oxopentanoic acid => (S)-2-Methylbutanoyl-CoA. (S)-3-Methyl-2-oxopentanoic acid + CoA + NAD+ <=> (S)-2-Methylbutanoyl-CoA + CO2 + NADH + H+ (R03171, EC 1.2.1.25). Catalysed by 2-oxoisovalerate dehydrogenase E1 component subunit beta: MNEG_8236; 2-oxoisovalerate dehydrogenase E2 component (dihydrolipoyl transacylase): MNEG_14945.
- Oxaloacetate <=> L-Aspartate. L-Aspartate + 2-Oxoglutarate <=> Oxaloacetate + L-Glutamate (R00355, EC 2.6.1.1). Catalysed by aspartate aminotransferase, chloroplastic: MNEG_2050; aspartate aminotransferase, cytoplasmic: MNEG_3068; aspartate aminotransferase, mitochondrial: MNEG_13466.
- alpha-Isopropylmalate => (2R,3S)-3-Isopropylmalate. (2R,3S)-3-Isopropylmalate <=> alpha-Isopropylmalate (R10170, EC 4.2.1.33). Catalysed by 3-isopropylmalate/(R)-2-methylmalate dehydratase large subunit: MNEG_14232; 3-isopropylmalate/(R)-2-methylmalate dehydratase small subunit: MNEG_0568.
- (2R,3S)-3-Isopropylmalate => 4-Methyl-2-oxopentanoate. (2R,3S)-3-Isopropylmalate + NAD+ <=> 4-Methyl-2-oxopentanoate + CO2 + NADH + H+ (R10052, EC 1.1.1.85). Catalysed by 3-isopropylmalate dehydrogenase: MNEG_8702.
- 4-Methyl-2-oxopentanoate <=> L-Leucine. L-Leucine + 2-Oxoglutarate <=> 4-Methyl-2-oxopentanoate + L-Glutamate (R01090, EC 2.6.1.42). Catalysed by branched-chain amino acid aminotransferase: MNEG_14696.
- 4-Methyl-2-oxopentanoate => 3-Methylbutanoyl-CoA. 4-Methyl-2-oxopentanoate + CoA + NAD+ <=> 3-Methylbutanoyl-CoA + CO2 + NADH + H+ (R01651, EC 1.2.1.25). Catalysed by 2-oxoisovalerate dehydrogenase E1 component subunit beta: MNEG_8236; 2-oxoisovalerate dehydrogenase E2 component (dihydrolipoyl transacylase): MNEG_14945.
- L-Alanine <=> Pyruvate. L-Alanine + Glyoxylate <=> Pyruvate + Glycine (R00369, EC 2.6.1.44). Catalysed by alanine-glyoxylate transaminase / serine-glyoxylate transaminase / serine-pyruvate transaminase: MNEG_4201, MNEG_5365, MNEG_8136; glutamate--glyoxylate aminotransferase: MNEG_0384.
- 2-(2'-Methylthio)ethylmalic acid <=> 3-(2'-Methylthio)ethylmalic acid (R08620, EC 4.2.1.170). Catalysed by 3-isopropylmalate/(R)-2-methylmalate dehydratase large subunit: MNEG_14232.
- Links 2-Oxo-5-methylthiopentanoic acid and Homomethionine. 2-Oxo-5-methylthiopentanoic acid + L-Amino acid <=> Homomethionine + 2-Oxo acid (R08622, EC 2.6.1.-). Catalysed by branched-chain amino acid aminotransferase: MNEG_14696.
- 2-(3'-Methylthio)propylmalic acid <=> 3-(3'-Methylthio)propylmalic acid (R08624, EC 4.2.1.170). Catalysed by 3-isopropylmalate/(R)-2-methylmalate dehydratase large subunit: MNEG_14232.
- Links 2-Oxo-6-methylthiohexanoic acid and Dihomomethionine. 2-Oxo-6-methylthiohexanoic acid + L-Amino acid <=> Dihomomethionine + 2-Oxo acid (R08626, EC 2.6.1.-). Catalysed by branched-chain amino acid aminotransferase: MNEG_14696.
- 2-(4'-Methylthio)butylmalic acid <=> 3-(4'-Methylthio)butylmalic acid (R08628, EC 4.2.1.170). Catalysed by 3-isopropylmalate/(R)-2-methylmalate dehydratase large subunit: MNEG_14232.
- 2-(5'-Methylthio)pentylmalic acid <=> 3-(5'-Methylthio)pentylmalic acid (R08634, EC 4.2.1.170). Catalysed by 3-isopropylmalate/(R)-2-methylmalate dehydratase large subunit: MNEG_14232.
- 2-(6'-Methylthio)hexylmalic acid <=> 3-(6'-Methylthio)hexylmalic acid (R08641, EC 4.2.1.170). Catalysed by 3-isopropylmalate/(R)-2-methylmalate dehydratase large subunit: MNEG_14232.
- 2-(7'-Methylthio)heptylmalic acid <=> 3-(7'-Methylthio)heptylmalic acid (R08645, EC 4.2.1.170). Catalysed by 3-isopropylmalate/(R)-2-methylmalate dehydratase large subunit: MNEG_14232.

This pathway is 2-Oxocarboxylic acid metabolism - Monoraphidium neglectum.
KEGG pathway mng01210
Class: Pathway map

Modules complete in this genome
- Ornithine biosynthesis, glutamate => ornithine (M00028)
- Citrate cycle, first carbon oxidation, oxaloacetate => 2-oxoglutarate (M00010)
- Leucine biosynthesis, 2-oxoisovalerate => 2-oxoisocaproate (M00432)
